One subsystem of Path2Models BMID000000140675, a genome-scale metabolic model of Bacillus anthracis str. Ames: 26 reactions and 34 genes.
The model assigns no subsystems; reactions are grouped by the KEGG pathway of their KEGG reaction, so a group may be only a fragment of its pathway. Arrows are two-way because the pipeline did not curate directions.

- H(+) + phosphate + L-selenocysteinyl-tRNA(Sec) <-> selenophosphate + L-seryl-tRNA(Sec) in the intracellular. selenophosphate:L-seryl-tRNASec selenium transferase (EC 2.9.1.1), encoded by BA_5099.
- H(+) + ATP + L-serine + tRNA(Sec) <-> diphosphate(3-) + AMP + L-seryl-tRNA(Sec) in the intracellular. L-serine:tRNASec ligase (AMP-forming) (EC 6.1.1.11), encoded by BA_0012.
- H(+) + diphosphate(3-) + AMP + L-isoleucyl-tRNA(Ile) <-> L-isoleucine zwitterion + ATP + tRNA(Ile) in the intracellular. L-Isoleucine:tRNA(Ile) ligase (AMP-forming) (EC 6.1.1.5), encoded by BA_2181 or BA_4034.
- H(+) + diphosphate(3-) + AMP + Asn-tRNA(Asn) <-> L-asparagine zwitterion + ATP + tRNA(Asn) in the intracellular. L-Asparagine:tRNA(Asn) ligase (AMP-forming) (EC 6.1.1.22), encoded by BA_4802.
- ATP + L-aspartate(1-) + tRNA(Asn) <-> diphosphate(3-) + AMP + L-aspartyl-tRNA(Asn) in the intracellular. L-Aspartate:tRNAAsp ligase (AMP-forming) (EC 6.1.1.-, 6.1.1.23), encoded by BA_2186.
- ATP + L-aspartate(1-) + tRNA(Asp) <-> diphosphate(3-) + AMP + L-aspartyl-tRNA(Asn) in the intracellular. L-Aspartate:tRNA(Asp) ligase (AMP-forming) (EC 6.1.1.12, 6.1.1.23), encoded by BA_4632 or BA_2186.
- H2O + ATP + L-glutamine zwitterion + L-aspartyl-tRNA(Asn) <-> 2 H(+) + ADP + L-glutamate + Asn-tRNA(Asn) + phosphate in the intracellular. Asp-tRNA(Asn):L-glutamine amido-ligase (ADP-forming) (EC 6.3.5.6), encoded by BA_0320 or BA_0321 or BA_0322.
- H2O + ATP + L-glutamine zwitterion + L-glutamyl-tRNA(Glu) <-> 2 H(+) + ADP + L-glutamate + Gln-tRNA(Gln) + phosphate in the intracellular. Glu-tRNA(Gln):L-glutamine amido-ligase(ADP-forming) (EC 6.3.5.7), encoded by BA_0320 or BA_0321 or BA_0322.
- H(+) + ATP + tRNA(Gln) + L-glutamate <-> diphosphate(3-) + AMP + L-glutamyl-tRNA(Glu) in the intracellular. L-Glutamate:tRNA(Gln) ligase (AMP-forming) (EC 6.1.1.24), encoded by BA_0086.
- ATP + L-glutamate + tRNA(Glu) <-> diphosphate(3-) + AMP + L-glutamyl-tRNA(Glu) in the intracellular. L-glutamate:tRNA(Glu) ligase (AMP-forming) (EC 6.1.1.17, 6.1.1.24), encoded by BA_0086.
- H(+) + diphosphate(3-) + AMP + L-histidyl-tRNA(His) <-> L-histidine zwitterion + ATP + tRNA(His) in the intracellular. L-Histidine:tRNA(His) ligase (AMP-forming) (EC 6.1.1.21), encoded by BA_3376 or BA_4633.
- H(+) + diphosphate(3-) + AMP + L-phenylalanyl-tRNA(Phe) <-> ATP + tRNA(Phe) + L-phenylalanine in the intracellular. L-Phenylalanine:tRNA(Ala) ligase (AMP-forming) (EC 6.1.1.20), encoded by BA_4803 or BA_4804.
- 2 H(+) + diphosphate(3-) + AMP + Arg-tRNA(Arg) <-> ATP + L-argininium(1+) + tRNA(Arg) in the intracellular. L-Arginine:tRNA(Arg) ligase (AMP-forming) (EC 6.1.1.19), encoded by BA_2175 or BA_5611.
- H(+) + ATP + L-cysteine zwitterion + tRNA(Cys) <-> diphosphate(3-) + AMP + L-cysteinyl-tRNA(Cys) in the intracellular. L-Cysteine:tRNA(Cys) ligase (AMP-forming) (EC 6.1.1.16), encoded by BA_0089.
- H(+) + diphosphate(3-) + AMP + glycyl-tRNA(Gly) <-> glycine + ATP + tRNA(Gly) in the intracellular. glycine:tRNA(Gly) ligase (AMP-forming) (EC 6.1.1.14), encoded by BA_5147.
- H(+) + diphosphate(3-) + AMP + L-seryl-tRNA(Ser) <-> ATP + L-serine + tRNA(Ser) in the intracellular. L-Serine:tRNA(Ser) ligase (AMP-forming) (EC 6.1.1.11), encoded by BA_0012.
- H(+) + diphosphate(3-) + AMP + Met-tRNA(Met) <-> ATP + L-methionine zwitterion + tRNA(Met) in the intracellular. L-Methionine:tRNAMet ligase (AMP-forming) (EC 6.1.1.10), encoded by BA_0036 or BA_5278.
- H(+) + diphosphate(3-) + AMP + L-valyl-tRNA(Val) <-> L-valine zwitterion + ATP + tRNA(Val) in the intracellular. L-Valine:tRNAVal ligase (AMP-forming) (EC 6.1.1.9), encoded by BA_4690.
- H(+) + diphosphate(3-) + AMP + Ala-tRNA(Ala) <-> ATP + L-alanine zwitterion + tRNA(Ala) in the intracellular. L-Alanine:tRNA(Ala) ligase (AMP-forming) (EC 6.1.1.7), encoded by BA_4616.
- H(+) + ATP + L-lysinium(1+) + MNXM95609 <-> diphosphate(3-) + AMP + L-lysyl-tRNA(Lys) in the intracellular. L-Lysine:tRNALys ligase (AMP-forming) (EC 6.1.1.6), encoded by BA_0076.
- H(+) + diphosphate(3-) + AMP + Leu-tRNA(Leu) <-> L-leucine zwitterion + ATP + tRNA(Leu) in the intracellular. L-Leucine:tRNA(Leu) ligase (AMP-forming) (EC 6.1.1.4), encoded by BA_4991.
- H(+) + diphosphate(3-) + AMP + L-threonyl-tRNA(Thr) <-> L-threonine zwitterion + ATP + tRNA(Thr) in the intracellular. L-Threonine:tRNA(Thr) ligase (AMP-forming) (EC 6.1.1.3), encoded by BA_2388 or BA_4820.
- H(+) + diphosphate(3-) + AMP + L-tryptophyl-tRNA(Trp) <-> ATP + tRNA(Trp) + L-tryptophan zwitterion in the intracellular. L-Tryptophan -tRNA(Trp) ligase (AMP-forming) (EC 6.1.1.2), encoded by BA_1188 or BA_3408.
- H(+) + diphosphate(3-) + AMP + L-tyrosyl-tRNA(Tyr) <-> ATP + L-tyrosine zwitterion + tRNA(Tyr) in the intracellular. L-Tyrosine:tRNA(Tyr) ligase (AMP-forming) (EC 6.1.1.1), encoded by BA_4911 or BA_5314.
- H(+) + diphosphate(3-) + AMP + L-prolyl-tRNA(Pro) <-> L-proline + ATP + tRNA(Pro) in the intracellular. L-proline:tRNA(Pro) ligase (AMP-forming) (EC 6.1.1.15), encoded by BA_0396 or BA_3957.
- (6S)-5,6,7,8-tetrahydrofolate + N-formylmethionyl-tRNA(fMet) <-> 10-formyltetrahydrofolate(2-) + Met-tRNA(Met) in the intracellular. 10-Formyltetrahydrofolate:L-methionyl-tRNA N-formyltransferase (EC 2.1.2.9), encoded by BA_4004.

Subsystem: Aminoacyl-tRNA biosynthesis